Alternate Carbon and Nitrogen source, Dipeptide Metabolism in an organism or community that the file does not name
Subsystem of 459 (emmaatlls/git_repository_emma), a genome-scale metabolic model of an organism or community that the file does not name. It holds 19 reactions and 3 genes.
The model file names no subsystems; reactions are grouped by the subsystem or pathway that their identifiers have in BiGG, VMH, KEGG or MetaCyc, so a group may be only a fragment of its pathway.

1. 1 Pyrroline 2 carboxylate cyclation (1P2CBXLCYCL)
   5-Amino-2-oxopentanoate <-> 1-Pyrroline-2-carboxylate + H2O + H+  (cytosol)
   Genes: none (spontaneous)

2. Aminopeptidase  Ala His (AMPTASEAH)
   L alaninylhistidine + H2O -> L-Alanine + L-Histidine  (cytosol)
   Genes: FOINLA_03694 or FOINLA_03815

3. Aminopeptidase  Ala Leu (AMPTASEAL)
   L alaninylleucine + H2O -> L-Alanine + L-Leucine  (cytosol)
   Genes: FOINLA_03694 or FOINLA_03815

4. Hydrolysis of Leucylleucine in the small intestine for cellular uptake (LEULEULAPc), EC 3.4.13
   H2O + Leucylleucine <-> 2 L-Leucine  (cytosol)
   Genes: FOINLA_03694 or FOINLA_03815

5. Aminopeptidase  Ala Thr (AMPTASEAT)
   L alaninylthreonine + H2O -> L-Alanine + L-Threonine  (cytosol)
   Genes: FOINLA_03694 or FOINLA_03815

6. Aminopeptidase  Ala Trp (AMPTASEATRP)
   L alaninyltryptophan + H2O -> L-Alanine + L-Tryptophan  (cytosol)
   Genes: FOINLA_03694 or FOINLA_03815

7. Aminopeptidase  Gly Gln (AMPTASEGGLN)
   L glycinylglutamine + H2O -> L-Glutamine + Glycine  (cytosol)
   Genes: FOINLA_03694 or FOINLA_03815

8. Aminopeptidase  Gly Glu (AMPTASEGGLU)
   L glycinylglutamate + H2O -> L-Glutamate + Glycine  (cytosol)
   Genes: FOINLA_03694 or FOINLA_03815

9. Aminopeptidase  Gly Met (AMPTASEGM)
   L Glycinylmethionine + H2O -> Glycine + L-Methionine  (cytosol)
   Genes: FOINLA_03694 or FOINLA_03815

10. Aminopeptidase  Gly Ser (AMPTASEGS)
   L glycinylserine + H2O -> Glycine + L-Serine  (cytosol)
   Genes: FOINLA_03694 or FOINLA_03815

11. Aminopeptidase  His Gly (AMPTASEHG)
   H2O + L histidinylglycine -> Glycine + L-Histidine  (cytosol)
   Genes: FOINLA_03694 or FOINLA_03815

12. Aminopeptidase  His His (AMPTASEHH)
   H2O + L histidinylhistidine -> 2 L-Histidine  (cytosol)
   Genes: FOINLA_03694 or FOINLA_03815

13. Beta Alaninamide amidohydrolase (BALAMDAH)
   Beta Alaninamide + H2O -> Beta-Alanine + Ammonium  (cytosol)
   Genes: FOINLA_07241

14. Beta alanine L alanine dipeptidase (DALAALAD)
   Beta alanylL alanine + H2O -> D-Alanine + L-Alanine  (cytosol)
   Genes: FOINLA_07241

15. Beta alanine beta alanine dipeptidase (DALADALAD)
   Beta alanyl beta alanine + H2O -> 2 D-Alanine  (cytosol)
   Genes: FOINLA_07241

16. Beta alanine L glycine dipeptidase (DALAGLYD)
   Beta alanylL glycine + H2O -> D-Alanine + Glycine  (cytosol)
   Genes: FOINLA_07241

17. Beta alanine L leucine dipeptidase (DALALEUD)
   Beta alanylL leucine + H2O -> D-Alanine + L-Leucine  (cytosol)
   Genes: FOINLA_07241

18. Hydrolysis of glycylycine for uptake (GLYGLYCNc)
   Glycylglycine + H2O -> 2 Glycine  (cytosol)
   Genes: FOINLA_03694 or FOINLA_03815

19. Hydrolysis of glycylphenylalanine (GLYPHEHYc), EC 3.4.11.2
   Glycylphenylalanine + H2O -> Glycine + L-Phenylalanine  (cytosol)
   Genes: FOINLA_03694 or FOINLA_03815

Genes: FOINLA_03694, FOINLA_03815, FOINLA_07241